Sesquiterpenoid and triterpenoid biosynthesis in Shewanella violacea (strain JCM 10179 / CIP 106290 / LMG 19151 / DSS12)
Subsystem of Path2Models BMID000000140557, a genome-scale metabolic model of Shewanella violacea (strain JCM 10179 / CIP 106290 / LMG 19151 / DSS12). It holds 1 reaction.
The model assigns no subsystems; reactions are grouped by the KEGG pathway of their KEGG reaction, so a group may be only a fragment of its pathway. Arrows are two-way because the pipeline did not curate directions.

reaction | equation | compartment | EC | gene rule | PMID
2-trans,6-trans-farnesol:NADP+ 1-oxidoreductase | H(+) + (2E,6E)-farnesal + NADPH <-> (2E,6E)-farnesol + NADP(+) | intracellular | 1.1.1.216 | - | -